butanol and isobutanol biosynthesis (engineered) in an organism or community that the file does not name
Subsystem of PJ (cumbof/muODE), a genome-scale metabolic model of an organism or community that the file does not name. It holds 6 reactions and 7 genes.

reaction | equation | compartment | EC | gene rule | PMID
rxn00011_c0: pyruvate:thiamin diphosphate acetaldehydetransferase (decarboxylating) | H+ + Pyruvate + TPP -> CO2 + 2-Hydroxyethyl-ThPP | cytosol | 2.2.1.6 | CP102285_1_2560 | -
rxn00735_c0: (2R,3S)-3-methylmalate:NAD+ oxidoreductase | NAD + D-erythro-3-Methylmalate -> CO2 + NADH + 2-Oxobutyrate | cytosol | 1.1.1.85 | CP102285_1_2549 | -
rxn00763_c0: Glycerol:NAD+ oxidoreductase | NAD + Glycerol <-> H+ + NADH + D-Glyceraldehyde | cytosol | 1.1.1.21 | CP102285_1_1551 or CP102285_1_1640 or CP102285_1_1700 | -
rxn02527_c0: rxn02527 | H+ + NADH + Butanal <-> NAD + n-Butanol | cytosol | 1.1.1.- | CP102285_1_1210 or CP102285_1_1440 | -
rxn03062_c0: 3-Isopropylmalate:NAD+ oxidoreductase | NAD + 3-Isopropylmalate <-> H+ + NADH + 2-isopropyl-3-oxosuccinate | cytosol | 1.1.1.85 | CP102285_1_2549 | -
rxn11245_c0: 3-isopropylmalate dehydrogenase | NAD + 3-Isopropylmalate -> CO2 + NADH + 4MOP | cytosol | 1.1.1.85 | CP102285_1_2549 | -

Genes: CP102285_1_2560, CP102285_1_2549, CP102285_1_1551, CP102285_1_1640, CP102285_1_1700, CP102285_1_1210, CP102285_1_1440